Arginine and proline metabolism - Enterobacteriaceae bacterium bta3-1
KEGG pathway ebb00330
Organism: Enterobacteriaceae bacterium bta3-1 (Prokaryotes > Bacteria > Enterobacteria > unclassified Enterobacteriaceae)
Derived from the reference map by orthology, which does not show that the pathway is active here.
Only part of this genome's gene assignments is listed here.
Class: Metabolism > Amino acid metabolism

[GABA biosynthesis, prokaryotes, putrescine => GABA (module M00136, complete in this genome)]
(1) Putrescine => gamma-L-Glutamylputrescine. ATP + L-Glutamate + Putrescine <=> ADP + Orthophosphate + gamma-L-Glutamylputrescine (R07414, EC 6.3.1.11). Catalysed by gamma-glutamylputrescine synthase: F652_551.
(2) gamma-L-Glutamylputrescine => gamma-Glutamyl-gamma-aminobutyraldehyde. gamma-L-Glutamylputrescine + H2O + Oxygen <=> gamma-Glutamyl-gamma-aminobutyraldehyde + Ammonia + Hydrogen peroxide (R07415, EC 1.4.3.-). Catalysed by gamma-glutamylputrescine oxidase: F652_547.
(3) gamma-Glutamyl-gamma-aminobutyraldehyde => 4-(L-gamma-Glutamylamino)butanoate. gamma-Glutamyl-gamma-aminobutyraldehyde + NAD+ + H2O <=> 4-(L-gamma-Glutamylamino)butanoate + NADH + H+ (R07417, EC 1.2.1.99). Catalysed by 4-(gamma-glutamylamino)butanal dehydrogenase: F652_548. Alternatively: gamma-Glutamyl-gamma-aminobutyraldehyde + NADP+ + H2O <=> 4-(L-gamma-Glutamylamino)butanoate + NADPH + H+ (R07418, EC 1.2.1.99). Catalysed by 4-(gamma-glutamylamino)butanal dehydrogenase: F652_548.
(4) 4-(L-gamma-Glutamylamino)butanoate => 4-Aminobutanoate. 4-(L-gamma-Glutamylamino)butanoate + H2O <=> 4-Aminobutanoate + L-Glutamate (R07419, EC 3.5.1.94). Catalysed by gamma-glutamyl-gamma-aminobutyrate hydrolase: F652_550.

[Proline biosynthesis, glutamate => proline (module M00015, complete in this genome)]
(1) L-Glutamate => L-Glutamyl 5-phosphate. ATP + L-Glutamate <=> ADP + L-Glutamyl 5-phosphate (R00239, EC 2.7.2.11). Catalysed by glutamate 5-kinase: F652_2415.
(2) L-Glutamyl 5-phosphate => L-Glutamate 5-semialdehyde. L-Glutamate 5-semialdehyde + Orthophosphate + NADP+ <=> L-Glutamyl 5-phosphate + NADPH + H+ (R03313, EC 1.2.1.41). Catalysed by glutamate-5-semialdehyde dehydrogenase: F652_2414.
(3) L-Glutamate 5-semialdehyde <=> (S)-1-Pyrroline-5-carboxylate. L-Glutamate 5-semialdehyde <=> (S)-1-Pyrroline-5-carboxylate + H2O (R03314). Non-enzymatic.
(4) (S)-1-Pyrroline-5-carboxylate <=> L-Proline. L-Proline + NADP+ <=> (S)-1-Pyrroline-5-carboxylate + NADPH + H+ (R01251, EC 1.5.1.2). Catalysed by pyrroline-5-carboxylate reductase: F652_3184.

[Proline degradation, proline => glutamate (module M00970, complete in this genome)]
(1) L-Proline => (S)-1-Pyrroline-5-carboxylate. L-Proline + Quinone <=> (S)-1-Pyrroline-5-carboxylate + Hydroquinone (R01253, EC 1.5.5.2). Catalysed by RHH-type transcriptional regulator, proline utilization regulon repressor / proline dehydrogenase / delta 1-pyrroline-5-carboxylate dehydrogenase: putA (F652_1665).
(2) (S)-1-Pyrroline-5-carboxylate <=> L-Glutamate 5-semialdehyde. L-Glutamate 5-semialdehyde <=> (S)-1-Pyrroline-5-carboxylate + H2O (R03314). Non-enzymatic.
(3) L-Glutamate 5-semialdehyde => L-Glutamate. L-Glutamate 5-semialdehyde + NADP+ + H2O <=> L-Glutamate + NADPH + H+ (R13148, EC 1.2.1.88). Catalysed by RHH-type transcriptional regulator, proline utilization regulon repressor / proline dehydrogenase / delta 1-pyrroline-5-carboxylate dehydrogenase: putA.

[Polyamine biosynthesis, arginine => agmatine => putrescine => spermidine (module M00133, partly present)]
(1) L-Arginine => Agmatine. L-Arginine <=> Agmatine + CO2 (R00566, EC 4.1.1.19). Catalysed by arginine decarboxylase: F652_3190; arginine decarboxylase: F652_4105.
(2) Agmatine => Putrescine. Agmatine + H2O <=> Putrescine + Urea (R01157, EC 3.5.3.11). Catalysed by agmatinase: F652_4107.
(3) New starting compound: S-Adenosyl-L-methionine => S-Adenosylmethioninamine. Reaction R00178.
(4) S-Adenosylmethioninamine + Putrescine => Spermidine. Reaction R01920.

[Further reactions]
  (S)-1-Pyrroline-5-carboxylate <=> L-Proline. L-Proline + NAD+ <=> (S)-1-Pyrroline-5-carboxylate + NADH + H+ (R01248, EC 1.5.1.2). Catalysed by pyrroline-5-carboxylate reductase: F652_3184.
  L-Ornithine => Putrescine. L-Ornithine <=> Putrescine + CO2 (R00670, EC 4.1.1.17). Catalysed by ornithine decarboxylase: F652_3748.
  Putrescine => N-Acetylputrescine. Acetyl-CoA + Putrescine <=> CoA + N-Acetylputrescine (R01154, EC 2.3.1.57). Catalysed by diamine N-acetyltransferase: F652_2186.
  Putrescine => 4-Aminobutyraldehyde. Putrescine + 2-Oxoglutarate <=> 4-Aminobutyraldehyde + L-Glutamate (R01155, EC 2.6.1.82). Catalysed by putrescine aminotransferase: F652_405.
  Spermidine => 4-Aminobutyraldehyde. Spermidine + Oxygen + H2O <=> 1,3-Diaminopropane + 4-Aminobutyraldehyde + Hydrogen peroxide (R01914, EC 1.5.99.6). Catalysed by spermidine dehydrogenase: F652_44.
  Spermidine => 4-Aminobutyraldehyde. Spermidine + Acceptor + H2O <=> 1,3-Diaminopropane + 4-Aminobutyraldehyde + Reduced acceptor (R01915, EC 1.5.99.6). Catalysed by spermidine dehydrogenase: F652_44.
  Creatinine => N-Methylhydantoin. Creatinine + H2O <=> N-Methylhydantoin + Ammonia (R02922, EC 3.5.4.21). Catalysed by cytosine/creatinine deaminase: F652_3077.
  L-Glutamate 5-semialdehyde => L-Glutamate. L-Glutamate 5-semialdehyde + NAD+ + H2O <=> L-Glutamate + NADH + H+ (R00245, EC 1.2.1.88). Catalysed by RHH-type transcriptional regulator, proline utilization regulon repressor / proline dehydrogenase / delta 1-pyrroline-5-carboxylate dehydrogenase: putA.
  (S)-1-Pyrroline-5-carboxylate => L-Glutamate. (S)-1-Pyrroline-5-carboxylate + NAD+ + 2 H2O <=> L-Glutamate + NADH + H+ (R00707, EC 1.2.1.88). Catalysed by RHH-type transcriptional regulator, proline utilization regulon repressor / proline dehydrogenase / delta 1-pyrroline-5-carboxylate dehydrogenase: putA.
  L-1-Pyrroline-3-hydroxy-5-carboxylate => Hydroxyproline. Hydroxyproline + NAD+ <=> L-1-Pyrroline-3-hydroxy-5-carboxylate + NADH + H+ (R03291, EC 1.5.1.2). Catalysed by pyrroline-5-carboxylate reductase: F652_3184.
  L-1-Pyrroline-3-hydroxy-5-carboxylate => Hydroxyproline. Hydroxyproline + NADP+ <=> L-1-Pyrroline-3-hydroxy-5-carboxylate + NADPH + H+ (R03293, EC 1.5.1.2). Catalysed by pyrroline-5-carboxylate reductase: F652_3184.
  L-4-Hydroxyglutamate semialdehyde => L-erythro-4-Hydroxyglutamate. L-erythro-4-Hydroxyglutamate + NADH + H+ <=> L-4-Hydroxyglutamate semialdehyde + NAD+ + H2O (R05051, EC 1.2.1.88). Catalysed by RHH-type transcriptional regulator, proline utilization regulon repressor / proline dehydrogenase / delta 1-pyrroline-5-carboxylate dehydrogenase: putA.
  L-erythro-4-Hydroxyglutamate => (4R)-4-Hydroxy-2-oxoglutarate. L-erythro-4-Hydroxyglutamate + 2-Oxoglutarate <=> (4R)-4-Hydroxy-2-oxoglutarate + L-Glutamate (R05052, EC 2.6.1.1). Catalysed by aspartate aminotransferase: F652_723.
  L-1-Pyrroline-3-hydroxy-5-carboxylate => L-erythro-4-Hydroxyglutamate. L-1-Pyrroline-3-hydroxy-5-carboxylate + NAD+ + 2 H2O <=> L-erythro-4-Hydroxyglutamate + NADH + H+ (R04444, EC 1.2.1.88). Catalysed by RHH-type transcriptional regulator, proline utilization regulon repressor / proline dehydrogenase / delta 1-pyrroline-5-carboxylate dehydrogenase: putA.
  L-1-Pyrroline-3-hydroxy-5-carboxylate => L-erythro-4-Hydroxyglutamate. L-1-Pyrroline-3-hydroxy-5-carboxylate + NADP+ + 2 H2O <=> L-erythro-4-Hydroxyglutamate + NADPH + H+ (R04445, EC 1.2.1.88). Catalysed by RHH-type transcriptional regulator, proline utilization regulon repressor / proline dehydrogenase / delta 1-pyrroline-5-carboxylate dehydrogenase: putA.

[Modules complete in this genome]
  GABA biosynthesis, prokaryotes, putrescine => GABA (M00136)
  Proline biosynthesis, glutamate => proline (M00015)
  Proline degradation, proline => glutamate (M00970)
